De Novo Triacylglycerol Biosynthesis TG(i-21:0/17:0/20:0) (SMP0040891, PW041795)

Organism: Homo sapiens
Category: Metabolite Pathway / Metabolic

Description:
A triglyceride (TG, triacylglycerol, TAG, or triacylglyceride) is an ester derived from glycerol and three fatty acids. Triglycerides are the main constituents of body fat in humans and other animals, as well as vegetable fat. They are also present in the blood to enable the bidirectional transference of adipose fat and blood glucose from the liver, and are a major component of human skin oils. (Wikipedia) De novo biosynthesis of triglycerides is also known as the phosphatidic acid pathway, and it is mainly associated with the liver and adipose tissue. All membrane-localized enzymes are coloured dark green in the image. First, dihydroxyacetone phosphate (or glycerone phosphate) from glycolysis is used by the cytosolic enzyme glycerol-3-phosphate dehydrogenase [NAD(+)] to synthesize sn-glycerol 3-phosphate. Second, the mitochondrial outer membrane enzyme glycerol-3-phosphate acyltransferase esterifies an acyl-group to the sn-1 position of sn-glycerol 3-phosphate to form 1-acyl-sn-glycerol 3-phosphate (lysophosphatidic acid or LPA). The next three steps are localized to the endoplasmic reticulum membrane. The enzyme 1-acyl-sn-glycerol-3-phosphate acyltransferase converts LPA into phosphatidic acid (1,2-diacyl-sn-glycerol 3-phosphate) by esterifying an acyl-group to the sn-2 position of the glycerol backbone. Next, magnesium-dependent phosphatidate phosphatase catalyzes the conversion of phosphatidic acid into diacylglycerol. Last, the enzyme diacylglycerol O-acyltransferase synthesizes triacylglycerol from diacylglycerol and a fatty acyl-CoA.

Reactions and transport:
1. NADH + Dihydroxyacetone phosphate + Hydrogen Ion => NAD + Glycerol 3-phosphate; enzyme: Glycerol-3-phosphate dehydrogenase [NAD(+)], cytoplasmic (GPD1)
2. Isoheneicosanoyl-CoA + Glycerol 3-phosphate => Coenzyme A + LPA(i-21:0/0:0); enzyme: Glycerol-3-phosphate acyltransferase 1, mitochondrial (GPAM)
3. Heptadecanoyl-CoA + LPA(i-21:0/0:0) => Coenzyme A + PA(i-21:0/17:0); enzyme: 1-acyl-sn-glycerol-3-phosphate acyltransferase alpha (AGPAT1)
4. Water + PA(i-21:0/17:0) => DG(i-21:0/17:0/0:0) + Phosphate; enzyme: Phosphatidate phosphatase LPIN1 (LPIN1)
5. Eicosanoyl-CoA + DG(i-21:0/17:0/0:0) => Coenzyme A + TG(i-21:0/17:0/20:0); enzyme: Diacylglycerol O-acyltransferase 1 (DGAT1)

Linked pathways:
Glycolysis via Dihydroxyacetone phosphate

Proteins:
Glycerol-3-phosphate acyltransferase 1, mitochondrial (GPAM, Q9HCL2); Glycerol-3-phosphate dehydrogenase [NAD(+)], cytoplasmic (GPD1, P21695); 1-acyl-sn-glycerol-3-phosphate acyltransferase alpha (AGPAT1, Q99943); Diacylglycerol O-acyltransferase 1 (DGAT1, O75907); Phosphatidate phosphatase LPIN1 (LPIN1, Q14693)

Metabolites:
Coenzyme A; DG(i-21:0/17:0/0:0); Dihydroxyacetone phosphate; Eicosanoyl-CoA; Glycerol 3-phosphate; Heptadecanoyl-CoA; Hydrogen Ion; Isoheneicosanoyl-CoA; LPA(i-21:0/0:0); NAD; NADH; PA(i-21:0/17:0); Phosphate; TG(i-21:0/17:0/20:0); Water

References:
PMID 18238778, PMID 21873652, PMID 16214399, PMID 8944226, PMID 24549054, PMID 7772607, PMID 14702039, PMID 17974005